CMP-N-acetylneuraminate biosynthesis I (eukaryotes) in an organism or community that the file does not name
Subsystem of LF82 (PaulineGHG/aucomana), a genome-scale metabolic model of an organism or community that the file does not name. It holds 3 reactions and 3 genes.

1. N-acetylmannosamine kinase (NANK-RXN)
   N-Acetyl-D-mannosamine + ATP → H+ + N-acetyl-D-mannosamine 6-phosphate + ADP  (cytosol)
   Genes: LF82_1449

2. N-Acetylneuraminate 9-phosphate phosphohydrolase (RXN-9989)
   N-acetyl-β-neuraminate 9-phosphate + H2O → N-acetyl-β-neuraminate + phosphate  (cytosol)
   Genes: LF82_1152

3. CTP:N-acylneuraminate cytidylyltransferase (RXN-9990)
   N-acetyl-β-neuraminate + CTP → CMP-N-acetyl-β-neuraminate + diphosphate  (cytosol)
   Genes: LF82_464